Path2Models BMID000000141141: Penicillin and cephalosporin biosynthesis
Organism: Agrobacterium radiobacter (strain K84 / ATCC BAA-868)
2 reactions and 3 genes.
The model assigns no subsystems; reactions are grouped by the KEGG pathway of their KEGG reaction, so a group may be only a fragment of its pathway. Arrows are two-way because the pipeline did not curate directions.

1. Penicillin hydrolase (MNXR60099_i), EC 3.5.2.6
   H2O + penicillin <-> penicilloic acid  (intracellular)
   Genes: Arad_1449 or Arad_3372

2. Cephalosporin-C acetylhdrolase (MNXR6503_i), EC 3.1.1.41
   H(+) + deacetylcephalosporin C(1-) + acetate <-> cephalosporin C(1-) + H2O  (intracellular)
   Genes: Arad_9051